# Metabolic pathways - Nasonia vitripennis (jewel wasp) (part 7 of 9)
KEGG pathway nvi01100
Organism: Nasonia vitripennis (jewel wasp) (Eukaryotes > Animals > Insects > Hymenoptera)
The steps and any description are KEGG's general ones. This genome's genes are matched to them by orthology.

[Further reactions]
  Riboflavin <=> FMN. FMN + H2O <=> Riboflavin + Orthophosphate (R00548, EC 3.1.3.2). Catalysed by low molecular weight phosphotyrosine protein phosphatase: 100119711, 100122750; lysosomal acid phosphatase: 100116521.
  Thiamin diphosphate <=> Thiamin triphosphate. Thiamin diphosphate + ADP <=> Thiamin triphosphate + AMP (R11319, EC 2.7.4.3). Catalysed by adenylate kinase: Ak2, 100678024.
  1-Phosphatidyl-D-myo-inositol <=> Inositol 1-phosphate. 1-Phosphatidyl-D-myo-inositol + H2O <=> Inositol 1-phosphate + 1,2-Diacyl-sn-glycerol (R03332, EC 3.1.4.11). Catalysed by phosphatidylinositol phospholipase C, gamma-1: sl; phosphatidylinositol phospholipase C, beta: 100115054, Plc21C, 100122708; phosphatidylinositol phospholipase C, epsilon: 100116596.
  Inositol 1-phosphate <=> myo-Inositol. Inositol 1-phosphate + H2O <=> myo-Inositol + Orthophosphate (R01185, EC 3.1.3.25). Catalysed by myo-inositol-1(or 4)-monophosphatase: 100114763.
  myo-Inositol <=> 2,4,6/3,5-Pentahydroxycyclohexanone. myo-Inositol + NAD+ <=> 2,4,6/3,5-Pentahydroxycyclohexanone + NADH + H+ (R01183, EC 1.1.1.18). Catalysed by myo-inositol 2-dehydrogenase / D-chiro-inositol 1-dehydrogenase: 100120331.
  myo-Inositol + CDP-diacylglycerol <=> 1-Phosphatidyl-D-myo-inositol. CDP-diacylglycerol + myo-Inositol <=> CMP + 1-Phosphatidyl-D-myo-inositol (R01802, EC 2.7.8.11). Catalysed by CDP-diacylglycerol--inositol 3-phosphatidyltransferase: Pis (103317958).
  1-Phosphatidyl-D-myo-inositol <=> 1-Phosphatidyl-1D-myo-inositol 3-phosphate. ATP + 1-Phosphatidyl-D-myo-inositol <=> ADP + 1-Phosphatidyl-1D-myo-inositol 3-phosphate (R03362, EC 2.7.1.137, 2.7.1.154). Catalysed by phosphatidylinositol 3-kinase: Pi3K59F (100119508); phosphatidylinositol-4-phosphate 3-kinase: Pi3K68D (100121969).
  1-Phosphatidyl-D-myo-inositol <=> 1-Phosphatidyl-1D-myo-inositol 3-phosphate. 1-Phosphatidyl-1D-myo-inositol 3-phosphate + H2O <=> 1-Phosphatidyl-D-myo-inositol + Orthophosphate (R03363, EC 3.1.3.67). Catalysed by phosphatidylinositol-3,4,5-trisphosphate 3-phosphatase and dual-specificity protein phosphatase PTEN: Pten (100117148).
  1-Phosphatidyl-D-myo-inositol <=> 1-Phosphatidyl-1D-myo-inositol 4-phosphate. 1-Phosphatidyl-1D-myo-inositol 4-phosphate + H2O <=> 1-Phosphatidyl-D-myo-inositol + Orthophosphate (R11680, EC 3.1.3.-). Catalysed by phosphatidylinositol 4-phosphatase: Sac1 (100122262); phosphatidylinositol 4-phosphatase: sp3 (100123683).
  1-Phosphatidyl-1D-myo-inositol 4-phosphate <=> 1-Phosphatidyl-D-myo-inositol 4,5-bisphosphate. 1-Phosphatidyl-D-myo-inositol 4,5-bisphosphate + H2O <=> 1-Phosphatidyl-1D-myo-inositol 4-phosphate + Orthophosphate (R04404, EC 3.1.3.36). Catalysed by inositol polyphosphate 5-phosphatase INPP5B/F: Ocrl (100121409); inositol polyphosphate 5-phosphatase INPP5E: INPP5E (103316169); synaptojanin: Synj (100123980).
  1-Phosphatidyl-1D-myo-inositol 4-phosphate <=> 1-Phosphatidyl-1D-myo-inositol 3,4-bisphosphate. ATP + 1-Phosphatidyl-1D-myo-inositol 4-phosphate <=> ADP + 1-Phosphatidyl-1D-myo-inositol 3,4-bisphosphate (R05795, EC 2.7.1.154). Catalysed by phosphatidylinositol-4-phosphate 3-kinase: Pi3K68D.
  (GlcN)1 (Ino(acyl)-P)1 (Man)3 (EtN)1 (P)1 <=> (GlcN)1 (Ino(acyl)-P)1 (Man)4 (EtN)1 (P)1. Dolichyl phosphate D-mannose + G00149 <=> Dolichyl phosphate + G00140 (R07129, EC 2.4.1.-). Catalysed by GPI mannosyltransferase 4: PIG-Z (100119858).
  (GlcN)1 (Ino(acyl)-P)1 (Man)4 (EtN)1 (P)1 <=> (GlcN)1 (Ino(acyl)-P)1 (Man)4 (EtN)2 (P)2. Phosphatidylethanolamine + G00140 <=> 1,2-Diacyl-sn-glycerol + G00141 (R05923, EC 2.7.-.-). Catalysed by GPI ethanolamine phosphate transferase 3 subunit O: PIG-O.
  (GlcN)1 (Ino(acyl)-P)1 (Man)4 (EtN)2 (P)2 <=> (GlcN)1 (Ino(acyl)-P)1 (Man)4 (EtN)3 (P)3. Phosphatidylethanolamine + G00141 <=> 1,2-Diacyl-sn-glycerol + G00151 (R05924, EC 2.7.-.-). Catalysed by ethanolamine phosphate transferase 2 subunit G: PIG-G.
  2-Polyprenyl-6-methoxyphenol <=> 2-Polyprenyl-6-methoxy-1,4-benzoquinone. 2-Polyprenyl-6-methoxyphenol + Oxygen <=> 2-Polyprenyl-6-methoxy-1,4-benzoquinone + H2O (R08773, EC 1.14.13.-). Catalysed by 4-hydroxy-3-polyprenylbenzoate 5-hydroxylase / 2-methoxy-6-polyprenylphenol 4-hydroxylase: Coq6.
  2-Polyprenyl-6-methoxy-1,4-benzoquinone <=> 2-Polyprenyl-3-methyl-6-methoxy-1,4-benzoquinone. 2-Polyprenyl-6-methoxy-1,4-benzoquinone + S-Adenosyl-L-methionine <=> 2-Polyprenyl-3-methyl-6-methoxy-1,4-benzoquinone + S-Adenosyl-L-homocysteine (R08774). Catalysed by 2-methoxy-6-polyprenyl-1,4-benzoquinol methylase: Coq5.
  2-Polyprenyl-3-methyl-6-methoxy-1,4-benzoquinone <=> 2-Polyprenyl-3-methyl-5-hydroxy-6-methoxy-1,4-benzoquinone. 2-Polyprenyl-3-methyl-6-methoxy-1,4-benzoquinone + Reduced acceptor + Oxygen <=> 2-Polyprenyl-3-methyl-5-hydroxy-6-methoxy-1,4-benzoquinone + Acceptor + H2O (R08775, EC 1.14.13.-). Catalysed by 3-demethoxyubiquinol 3-hydroxylase: Coq7.
  L-Homocysteine <=> L-Methionine. S-Methyl-L-methionine + L-Homocysteine <=> 2 L-Methionine (R11063, EC 2.1.1.10). Catalysed by homocysteine S-methyltransferase: 100122163.
  Sucrose <=> D-Glucose + D-Fructose. Sucrose + H2O <=> D-Fructose + D-Glucose (R00801, EC 3.2.1.20). Catalysed by alpha-glucosidase: Hbg3 (100121079), 100122011, 100122024; lysosomal alpha-glucosidase: 100121715, 100124137.
  alpha,alpha-Trehalose <=> D-Glucose. alpha,alpha-Trehalose + H2O <=> 2 D-Glucose (R00010, EC 3.2.1.28). Catalysed by alpha,alpha-trehalase: 100118133, 100124127.
  UDP-glucose <=> alpha,alpha'-Trehalose 6-phosphate. UDP-glucose + alpha-D-Glucose 6-phosphate <=> UDP + alpha,alpha'-Trehalose 6-phosphate (R02737, EC 2.4.1.15). Catalysed by trehalose 6-phosphate synthase/phosphatase: Tps1 (100120006).
  alpha,alpha'-Trehalose 6-phosphate <=> alpha,alpha-Trehalose. alpha,alpha'-Trehalose 6-phosphate + H2O <=> alpha,alpha-Trehalose + Orthophosphate (R02778, EC 3.1.3.12). Catalysed by trehalose 6-phosphate synthase/phosphatase: Tps1.
  Cellulose <=> Cellodextrin. Cellulose + H2O <=> Cellulose + Cellodextrin (R11307, EC 3.2.1.4). Catalysed by endoglucanase: 100122849.
  Cellodextrin <=> Cellobiose (R11308, EC 3.2.1.4). Catalysed by endoglucanase: 100122849.
  UDP-glucuronate <=> D-Glucuronate. UDP-glucuronate + H2O <=> UDP + D-Glucuronate (R08615, EC 2.4.1.17). Catalysed by glucuronosyltransferase: 100116301, 100116377, 100117432, 100117477, 100117865, 100119142, 100119652, 100120053, 100120068, 100120135, 100121245, 100121977, 100122859, 100122875, 100123989, 100123992, 100678959, 100679770, 103317365, 116416964.
  D-Glucuronolactone <=> D-Glucarate. D-Glucuronolactone + NAD+ + 2 H2O <=> D-Glucarate + NADH + H+ (R02957, EC 1.2.1.3). Catalysed by aldehyde dehydrogenase (NAD+): 100119724, 100119754, Aldh; aldehyde dehydrogenase family 7 member A1: Aldh7A1.
  L-Arabitol <=> L-Arabinose. L-Arabitol + NAD+ <=> L-Arabinose + NADH + H+ (R01758, EC 1.1.1.21). Catalysed by aldehyde reductase: 100120500, 100120526, 100120551, 100120576, 100678482.
  L-Arabitol <=> L-Arabinose. L-Arabitol + NADP+ <=> L-Arabinose + NADPH + H+ (R01759, EC 1.1.1.21). Catalysed by aldehyde reductase: 100120500, 100120526, 100120551, 100120576, 100678482.
  (GlcNAc)3 (Man)3 (Asn)1 <=> (GlcNAc)3 (LFuc)1 (Man)3 (Asn)1. GDP-L-fucose + G00014 <=> GDP + G10770 (R09319, EC 2.4.1.68). Catalysed by glycoprotein 6-alpha-L-fucosyltransferase: FucT6.
  (Gal)1 (GlcNAc)3 (LFuc)1 (Man)3 (Asn)1 <=> (Gal)1 (GlcNAc)2 (LFuc)1 (Man)3 (Asn)1. G13057 + H2O <=> N-Acetyl-D-glucosamine + G13058 (R09323, EC 3.2.1.52). Catalysed by hexosaminidase: 100122921, 100123787.
  (Gal)1 (GlcNAc)2 (LFuc)1 (Man)3 (Asn)1 <=> (Gal)1 (GlcNAc)2 (LFuc)2 (Man)3 (Asn)1. GDP-L-fucose + G13058 <=> GDP + G13059 (R09324, EC 2.4.1.-). Catalysed by alpha-1,3-fucosyltransferase: FucTC (100120041).
  (GlcNAc)3 (LFuc)1 (Man)3 (Asn)1 <=> (GlcNAc)3 (LFuc)2 (Man)3. GDP-L-fucose + G10770 <=> GDP + G05477 (R11318, EC 2.4.1.214). Catalysed by glycoprotein 3-alpha-L-fucosyltransferase: FucTA (100116394).
  (GlcNAc)3 (LFuc)2 (Man)3 <=> (GlcNAc)2 (LFuc)2 (Man)3 (Asn)1. G05477 + H2O <=> G10920 + N-Acetyl-D-glucosamine (R11317, EC 3.2.1.52). Catalysed by beta-hexosaminidase Fdl: fdl (100122289).
  (GlcNAc)4 (Man)3 (Xyl)1 (Asn)1 <=> (GlcNAc)4 (LFuc)1 (Man)3 (Xyl)1 (Asn)1. GDP-L-fucose + G00179 <=> GDP + G13056 (R09318, EC 2.4.1.214). Catalysed by glycoprotein 3-alpha-L-fucosyltransferase: FucTA.
  Indole-3-acetaldehyde <=> Indole-3-acetate. Indole-3-acetaldehyde + NAD+ + H2O <=> Indole-3-acetate + NADH + H+ (R02678, EC 1.2.1.3). Catalysed by aldehyde dehydrogenase (NAD+): 100119724, 100119754, Aldh; aldehyde dehydrogenase family 7 member A1: Aldh7A1.
  Formylanthranilate <=> Anthranilate. Formylanthranilate + H2O <=> Formate + Anthranilate (R00988, EC 3.5.1.9). Catalysed by arylformamidase: KFase.
  L-Kynurenine <=> 4-(2-Aminophenyl)-2,4-dioxobutanoate. L-Kynurenine + 2-Oxoglutarate <=> 4-(2-Aminophenyl)-2,4-dioxobutanoate + L-Glutamate (R01956, EC 2.6.1.7). Catalysed by kynurenine---oxoglutarate transaminase / cysteine-S-conjugate beta-lyase / glutamine---phenylpyruvate transaminase: 100117928, 100118876, Kyat, 100119464, 100123571, 100123578, 100123582, 100679128, 107980871; kynurenine/2-aminoadipate aminotransferase: 100120227, 100122641.
  3-Hydroxyanthranilate <=> Cinnavalininate. 2 3-Hydroxyanthranilate + 4 Oxygen <=> Cinnavalininate + 2 Superoxide + 2 Hydrogen peroxide + 2 H+ (R02670, EC 1.11.1.6). Catalysed by catalase: Cat.
  Nicotinate D-ribonucleotide <=> Nicotinate. Nicotinate D-ribonucleotide + Diphosphate + ADP + Orthophosphate <=> Nicotinate + 5-Phospho-alpha-D-ribose 1-diphosphate + ATP + H2O + H+ (R01724, EC 6.3.4.21). Catalysed by nicotinate phosphoribosyltransferase: Naprt (100120746).
  Nicotinate D-ribonucleotide <=> Nicotinate D-ribonucleoside. Nicotinate D-ribonucleotide + H2O <=> Nicotinate D-ribonucleoside + Orthophosphate (R03346, EC 3.1.3.5). Catalysed by 5'-nucleotidase: Nt5b; 5'-nucleotidase: 100115507.
  Nicotinate D-ribonucleoside <=> Nicotinate. Nicotinate D-ribonucleoside + Orthophosphate <=> Nicotinate + alpha-D-Ribose 1-phosphate + H+ (R02295, EC 2.4.2.1). Catalysed by purine-nucleoside phosphorylase: 100121298.
  Nicotinate D-ribonucleotide <=> Nicotinate D-ribonucleoside. Nicotinate D-ribonucleotide + ADP <=> Nicotinate D-ribonucleoside + ATP (R03347, EC 2.7.1.173). Catalysed by nicotinamide/nicotinate riboside kinase: Nrk1 (100187708).
  NAD+ <=> Nicotinamide. NAD+ + H2O <=> Nicotinamide + ADP-ribose (R00102, EC 3.2.2.6). Catalysed by NAD(+) hydrolase SARM1: Sarm (100678982).
  NAD+ <=> NADP+. ATP + NAD+ <=> ADP + NADP+ (R00104, EC 2.7.1.23). Catalysed by NAD+ kinase: 100116816, Nadk2 (100119584).
  NAD+ <=> Nicotinamide. NAD+ + Histone N6-acetyl-L-lysine + H2O <=> Nicotinamide + Histone-L-lysine + O-Acetyl-ADP-ribose + H+ (R10633, EC 2.3.1.286). Catalysed by NAD-dependent protein deacetylase sirtuin 1: Sirt1 (100122518); NAD-dependent protein deacetylase sirtuin 2: Sirt2 (100123744); NAD-dependent protein deacetylase/lipoamidase sirtuin 4: 100118450, Sirt4 (100678228); NAD-dependent protein deacetylase sirtuin 5: 100122998; NAD-dependent protein deacetylase sirtuin 6: Sirt6 (100113582); NAD-dependent protein deacetylase sirtuin 7: Sirt7 (100120550).
  NAD+ <=> Nicotinamide. NAD+ + Protein N6-acetyl-L-lysine + H2O <=> Nicotinamide + Protein lysine + O-Acetyl-ADP-ribose + H+ (R10634, EC 2.3.1.286). Catalysed by NAD-dependent protein deacetylase sirtuin 1: Sirt1; NAD-dependent protein deacetylase sirtuin 2: Sirt2; NAD-dependent protein deacetylase/lipoamidase sirtuin 4: 100118450, Sirt4; NAD-dependent protein deacetylase sirtuin 5: 100122998; NAD-dependent protein deacetylase sirtuin 6: Sirt6; NAD-dependent protein deacetylase sirtuin 7: Sirt7.
  dGDP <=> dGTP. dGTP + Pyruvate <=> dGDP + Phosphoenolpyruvate (R01858, EC 2.7.1.40). Catalysed by pyruvate kinase: 100116103.
  dGDP <=> dGMP. ATP + dGMP <=> ADP + dGDP (R02090, EC 2.7.4.8). Catalysed by guanylate kinase: 100117225.
  dCDP <=> dCMP. ATP + dCMP <=> ADP + dCDP (R01665, EC 2.7.4.14). Catalysed by UMP-CMP kinase: Dak1.
  Links Enzyme N6-(lipoyl)lysine + 4-Methyl-2-oxopentanoate and [Dihydrolipoyllysine-residue (2-methylpropanoyl)transferase] S-(3-methylbutanoyl)dihydrolipoyllysine. 4-Methyl-2-oxopentanoate + Enzyme N6-(lipoyl)lysine <=> [Dihydrolipoyllysine-residue (2-methylpropanoyl)transferase] S-(3-methylbutanoyl)dihydrolipoyllysine + CO2 (R01702, EC 1.2.4.4). Catalysed by 2-oxoisovalerate dehydrogenase E1 component subunit alpha: 100116926, 100123532; 2-oxoisovalerate dehydrogenase E1 component subunit beta: BckdhB.
  L-Arginine <=> N(omega)-Hydroxyarginine. L-Arginine + Oxygen + NADPH + H+ <=> N(omega)-Hydroxyarginine + NADP+ + H2O (R00558, EC 1.14.13.39). Catalysed by nitric-oxide synthase, brain: Nos (100313941).
  N(omega)-Hydroxyarginine <=> Nitric oxide. NADPH + 2 N(omega)-Hydroxyarginine + 2 Oxygen + H+ <=> NADP+ + 2 Nitric oxide + 2 L-Citrulline + 2 H2O (R00111, EC 1.14.13.39). Catalysed by nitric-oxide synthase, brain: Nos.
  4-Aminobutanoate <=> Homocarnosine. Homocarnosine + H2O <=> 4-Aminobutanoate + L-Histidine (R01992, EC 3.4.13.18). Catalysed by cytosolic nonspecific dipeptidase: 100120037, Cndp2, 103316591.
  D-Arginine <=> 5-Guanidino-2-oxopentanoate. D-Arginine + H2O + Oxygen <=> 5-Guanidino-2-oxopentanoate + Ammonia + Hydrogen peroxide (R02923, EC 1.4.3.3). Catalysed by D-amino-acid oxidase: 100118424, 100123164.
  L-Citrulline <=> L-Arginine. 2 L-Arginine + 4 Oxygen + 3 NADPH + 3 H+ <=> 2 Nitric oxide + 2 L-Citrulline + 3 NADP+ + 4 H2O (R00557, EC 1.14.13.39). Catalysed by nitric-oxide synthase, brain: Nos.
  Pyridoxal phosphate <=> Pyridoxamine phosphate. Pyridoxamine phosphate + H2O + Oxygen <=> Pyridoxal phosphate + Ammonia + Hydrogen peroxide (R00277, EC 1.4.3.5). Catalysed by pyridoxamine 5'-phosphate oxidase: 100678935, 116417665.
  Pyridoxamine phosphate <=> Pyridoxamine. ATP + Pyridoxamine <=> ADP + Pyridoxamine phosphate (R02493, EC 2.7.1.35). Catalysed by pyridoxine kinase: Pdxk.
  D-Gluconic acid <=> D-Glucono-1,5-lactone. D-Glucono-1,5-lactone + H2O <=> D-Gluconic acid (R01519, EC 3.1.1.17). Catalysed by gluconolactonase: 100113493.
  D-Glucono-1,5-lactone <=> D-Glucose. D-Glucose + Quinone <=> D-Glucono-1,5-lactone + Hydroquinone (R00305, EC 1.1.5.9). Catalysed by glucose 1-dehydrogenase (FAD, quinone): 100122870, 107981588.
  Androstenedione <=> 5alpha-Androstane-3,17-dione. 5alpha-Androstane-3,17-dione + NADP+ <=> Androstenedione + NADPH + H+ (R10242, EC 1.3.1.22). Catalysed by 3-oxo-5-alpha-steroid 4-dehydrogenase 3 / polyprenol reductase: 100119448.
  Androsterone <=> Androsterone glucuronide. Androsterone + UDP-glucuronate <=> Androsterone glucuronide + UDP (R02478, EC 2.4.1.17). Catalysed by glucuronosyltransferase: 100116301, 100116377, 100117432, 100117477, 100117865, 100119142, 100119652, 100120053, 100120068, 100120135, 100121245, 100121977, 100122859, 100122875, 100123989, 100123992, 100678959, 100679770, 103317365, 116416964.
  Estrone <=> Estradiol-17beta. Estradiol-17beta + NAD+ <=> Estrone + NADH + H+ (R02352, EC 1.1.1.62). Catalysed by 17beta-estradiol 17-dehydrogenase / very-long-chain 3-oxoacyl-CoA reductase: 100121752; 17beta-estradiol 17-dehydrogenase / 3alpha(17beta)-hydroxysteroid dehydrogenase (NAD+) / 3-oxoacyl-[acyl-carrier protein] reductase alpha subunit: 100121832.
  Testosterone <=> Androstenediol. Testosterone + H+ + NADH <=> Androstenediol + NAD+ (R02499, EC 1.1.1.145, 5.3.3.1). Catalysed by 3beta-hydroxy-Delta5-steroid dehydrogenase / steroid Delta-isomerase: 100120136.
  Estriol <=> 16alpha-Hydroxyestrone. Estriol + NAD+ <=> 16alpha-Hydroxyestrone + NADH + H+ (R04681, EC 1.1.1.62). Catalysed by 17beta-estradiol 17-dehydrogenase / very-long-chain 3-oxoacyl-CoA reductase: 100121752; 17beta-estradiol 17-dehydrogenase / 3alpha(17beta)-hydroxysteroid dehydrogenase (NAD+) / 3-oxoacyl-[acyl-carrier protein] reductase alpha subunit: 100121832.
  Estriol <=> 16alpha-Hydroxyestrone. Estriol + NADP+ <=> 16alpha-Hydroxyestrone + NADPH + H+ (R04682, EC 1.1.1.62). Catalysed by 17beta-estradiol 17-dehydrogenase / very-long-chain 3-oxoacyl-CoA reductase: 100121752; 17beta-estradiol 17-dehydrogenase / 3alpha(17beta)-hydroxysteroid dehydrogenase (NAD+) / 3-oxoacyl-[acyl-carrier protein] reductase alpha subunit: 100121832.
  Estrone <=> Estradiol-17beta. Estradiol-17beta + NADP+ <=> Estrone + NADPH + H+ (R02353, EC 1.1.1.62). Catalysed by 17beta-estradiol 17-dehydrogenase / very-long-chain 3-oxoacyl-CoA reductase: 100121752; 17beta-estradiol 17-dehydrogenase / 3alpha(17beta)-hydroxysteroid dehydrogenase (NAD+) / 3-oxoacyl-[acyl-carrier protein] reductase alpha subunit: 100121832.
  Thymidine <=> dTMP. dTMP + H2O <=> Thymidine + Orthophosphate (R01569, EC 3.1.3.5, 3.1.3.89). Catalysed by 5'-nucleotidase: Nt5b; 5'-deoxynucleotidase: 100117328; 5'-nucleotidase: 100115507.
  Biotin <=> Biotinyl-5'-AMP. ATP + Biotin <=> Diphosphate + Biotinyl-5'-AMP (R01074, EC 6.3.4.10, 6.3.4.11, 6.3.4.15, 6.3.4.9). Catalysed by biotin---protein ligase: Hcs (100120765).
  Biotinyl-5'-AMP <=> Holo-[carboxylase]. Biotinyl-5'-AMP + Apo-[carboxylase] <=> AMP + Holo-[carboxylase] (R05145, EC 6.3.4.10, 6.3.4.11, 6.3.4.15, 6.3.4.9). Catalysed by biotin---protein ligase: Hcs.
  HCO3- <=> CO2. HCO3- + H+ <=> CO2 + H2O (R10092, EC 4.2.1.1). Catalysed by carbonic anhydrase: CAH1 (100116407), 100121591, 100121774, 100122284, 103315482; carbonic anhydrase: CAHbeta (100118017); carbonic anhydrase 2: 100123691.
  Starch <=> Dextrin. Starch <=> Dextrin + Maltose (R02112, EC 3.2.1.1). Catalysed by alpha-amylase: 100118139, 100118178, 100122414.
  Maltodextrin <=> Maltose. Maltodextrin + H2O <=> Maltose (R11262, EC 3.2.1.1). Catalysed by alpha-amylase: 100118139, 100118178, 100122414.
  Maltose <=> D-Glucose. Maltose + H2O <=> 2 D-Glucose (R00028, EC 3.2.1.20). Catalysed by alpha-glucosidase: Hbg3, 100122011, 100122024; lysosomal alpha-glucosidase: 100121715, 100124137.
  S-Adenosyl-L-homocysteine <=> S-Adenosyl-L-methionine. S-Adenosyl-L-methionine + Glycine <=> S-Adenosyl-L-homocysteine + Sarcosine (R00367, EC 2.1.1.20). Catalysed by glycine N-methyltransferase: Gnmt (100121709), 100122726.
  6-Pyruvoyltetrahydropterin <=> 6-Lactoyl-5,6,7,8-tetrahydropterin. 6-Lactoyl-5,6,7,8-tetrahydropterin + NADP+ <=> 6-Pyruvoyltetrahydropterin + NADPH + H+ (R04285, EC 1.1.1.21). Catalysed by aldehyde reductase: 100120500, 100120526, 100120551, 100120576, 100678482.
  6-Lactoyl-5,6,7,8-tetrahydropterin <=> Tetrahydrobiopterin. Tetrahydrobiopterin + NADP+ <=> 6-Lactoyl-5,6,7,8-tetrahydropterin + NADPH + H+ (R01813, EC 1.1.1.153). Catalysed by sepiapterin reductase: Sptr, 100680145.
  Tetrahydrobiopterin <=> Dihydrobiopterin. Dihydrobiopterin + NADH + H+ <=> Tetrahydrobiopterin + NAD+ (R01793, EC 1.5.1.34). Catalysed by dihydropteridine reductase: Dhpr (100114241).
  7,8-Dihydrobiopterin <=> Sepiapterin. 7,8-Dihydrobiopterin + NADP+ <=> Sepiapterin + NADPH + H+ (R02975, EC 1.1.1.153). Catalysed by sepiapterin reductase: Sptr, 100680145.
  Tetrahydrobiopterin <=> Dihydrobiopterin. Dihydrobiopterin + NADPH + H+ <=> Tetrahydrobiopterin + NADP+ (R01794, EC 1.5.1.34). Catalysed by dihydropteridine reductase: Dhpr.
  Tetrahydrobiopterin <=> 4a-Hydroxytetrahydrobiopterin. L-Phenylalanine + Tetrahydrobiopterin + Oxygen <=> L-Tyrosine + 4a-Hydroxytetrahydrobiopterin (R07211, EC 1.14.16.1). Catalysed by phenylalanine-4-hydroxylase: Hn.
  Tetrahydrobiopterin <=> 4a-Hydroxytetrahydrobiopterin. L-Tyrosine + Tetrahydrobiopterin + Oxygen <=> 3,4-Dihydroxy-L-phenylalanine + 4a-Hydroxytetrahydrobiopterin (R07212, EC 1.14.16.2). Catalysed by tyrosine 3-monooxygenase: ple.
  Tetrahydrobiopterin <=> 4a-Hydroxytetrahydrobiopterin. L-Tryptophan + Tetrahydrobiopterin + Oxygen <=> 5-Hydroxy-L-tryptophan + 4a-Hydroxytetrahydrobiopterin (R07213, EC 1.14.16.4). Catalysed by tryptophan 5-monooxygenase: Trhn.
  Tetrahydrobiopterin <=> 6-(1'-Hydroxy-2'-oxopropyl)-tetrahydropterin. Tetrahydrobiopterin + NADP+ <=> 6-(1'-Hydroxy-2'-oxopropyl)-tetrahydropterin + NADPH + H+ (R11764, EC 1.1.1.21). Catalysed by aldehyde reductase: 100120500, 100120526, 100120551, 100120576, 100678482.
  6-(1'-Hydroxy-2'-oxopropyl)-tetrahydropterin <=> 6-Pyruvoyltetrahydropterin. 6-(1'-Hydroxy-2'-oxopropyl)-tetrahydropterin + NADP+ <=> 6-Pyruvoyltetrahydropterin + NADPH + H+ (R11763, EC 1.1.1.153). Catalysed by sepiapterin reductase: Sptr, 100680145.
  Tetrahydrobiopterin <=> 7,8-Dihydrobiopterin. Tetrahydrobiopterin + NADP+ <=> 7,8-Dihydrobiopterin + NADPH + H+ (R11765, EC 1.5.1.3). Catalysed by dihydrofolate reductase: Dhfr.
  N-Acetylneuraminate <=> N-Acetyl-D-mannosamine. N-Acetylneuraminate <=> N-Acetyl-D-mannosamine + Pyruvate (R01811, EC 4.1.3.3). Catalysed by N-acetylneuraminate lyase: 100115260, 100121176, 100124084, 100679680.
  Very-long-chain acyl-CoA <=> Very-long-chain trans-2,3-dehydroacyl-CoA. Very-long-chain acyl-CoA + NADP+ <=> Very-long-chain trans-2,3-dehydroacyl-CoA + NADPH + H+ (R10828, EC 1.3.1.93). Catalysed by very-long-chain enoyl-CoA reductase: Sc2 (107980451).
  Sphinganine <=> Sphinganine 1-phosphate. ATP + Sphinganine <=> ADP + Sphinganine 1-phosphate (R02976, EC 2.7.1.91). Catalysed by sphingosine kinase: Sk2.
  Sphinganine 1-phosphate <=> Ethanolamine phosphate. Sphinganine 1-phosphate <=> Ethanolamine phosphate + Hexadecanal (R02464, EC 4.1.2.27). Catalysed by sphinganine-1-phosphate aldolase: Sply.
  Ethanolamine phosphate <=> Acetaldehyde. Ethanolamine phosphate + H2O <=> Acetaldehyde + Ammonia + Orthophosphate (R00748, EC 4.2.3.2). Catalysed by ethanolamine-phosphate phospho-lyase: 100122119.
  Sphinganine <=> Dihydroceramide. Dihydroceramide + H2O <=> Fatty acid + Sphinganine (R06518, EC 3.5.1.23). Catalysed by neutral ceramidase: CDase.
  Sphinganine <=> Sphinganine 1-phosphate. Sphinganine 1-phosphate + H2O <=> Sphinganine + Orthophosphate (R06520, EC 3.1.3.4). Catalysed by phospholipid phosphatase: wun, 100122193; sphingosine-1-phosphate phosphatase 1: 100122285.
  Phytosphingosine <=> Phytoceramide. Phytoceramide + H2O <=> Fatty acid + Phytosphingosine (R06528, EC 3.5.1.23). Catalysed by neutral ceramidase: CDase.
  N-Acylsphingosine <=> Ceramide 1-phosphate. ATP + N-Acylsphingosine <=> ADP + Ceramide 1-phosphate (R01495, EC 2.7.1.138). Catalysed by ceramide kinase: Cerk (100115381).
  N-Acylsphingosine <=> Sphingosine. Acyl-CoA + Sphingosine <=> CoA + N-Acylsphingosine (R01496, EC 2.3.1.291). Catalysed by sphingoid base N-palmitoyltransferase: schlank.
  Sphingosine <=> Sphingosine 1-phosphate. Sphingosine 1-phosphate + H2O <=> Sphingosine + Orthophosphate (R06521, EC 3.1.3.4). Catalysed by phospholipid phosphatase: wun, 100122193; sphingosine-1-phosphate phosphatase 1: 100122285.
  N-Acylsphingosine <=> Glucosylceramide. Glucosylceramide + H2O <=> D-Glucose + N-Acylsphingosine (R01498, EC 3.2.1.45). Catalysed by glucosylceramidase: 100115547, 100122982, 103315306; non-lysosomal glucosylceramidase: 100121241.
  N-Acylsphingosine <=> Sphingomyelin. Sphingomyelin + H2O <=> N-Acylsphingosine + Choline phosphate (R02541, EC 3.1.4.12). Catalysed by sphingomyelin phosphodiesterase: 100116205, 100680431; sphingomyelin phosphodiesterase 2: nSMase (100118365); sphingomyelin phosphodiesterase 4: 100123169.
  N-Acylsphingosine <=> Ceramide 1-phosphate. Ceramide 1-phosphate + H2O <=> N-Acylsphingosine + Orthophosphate (R06522, EC 3.1.3.4). Catalysed by phospholipid phosphatase: wun, 100122193; sphingosine-1-phosphate phosphatase 1: 100122285.
  N-Acylsphingosine <=> Sphingomyelin. N-Acylsphingosine + Phosphatidylcholine <=> Sphingomyelin + 1,2-Diacyl-sn-glycerol (R08969, EC 2.7.8.27). Catalysed by sphingomyelin synthase / ceramide phosphoethanolamine synthase / phosphatidylethanolamine phospholipase C: 100120614.
  S-(Hydroxymethyl)glutathione <=> S-Formylglutathione. S-(Hydroxymethyl)glutathione + NAD+ <=> S-Formylglutathione + NADH + H+ (R06983, EC 1.1.1.284). Catalysed by S-(hydroxymethyl)glutathione dehydrogenase / alcohol dehydrogenase: Fdh.
  S-Formylglutathione <=> Formate. S-Formylglutathione + H2O <=> Formate + Glutathione (R00527, EC 3.1.2.12). Catalysed by S-formylglutathione hydrolase: 100122255.
  (GlcNAc)2 (Man)5 (Asn)1 <=> (GlcNAc)3 (Man)5 (Asn)1. UDP-N-acetyl-D-glucosamine + G00012 <=> UDP + G00013 (R05983, EC 2.4.1.101). Catalysed by alpha-1,3-mannosyl-glycoprotein beta-1,2-N-acetylglucosaminyltransferase: Mgat1 (103317648).
  (GalNAc)2 (GlcA)1 (S)2 <=> DWA-2. G12336 + H2O <=> DWA-2 + N-Acetylgalactosamine 4-sulfate (R07825, EC 3.2.1.35). Catalysed by hyaluronoglucosaminidase: 100115714.
  Molybdoenzyme molybdenum cofactor <=> Thio-molybdenum cofactor. Molybdoenzyme molybdenum cofactor + L-Cysteine + Reduced acceptor + H+ <=> Thio-molybdenum cofactor + L-Alanine + H2O + Acceptor (R11583, EC 2.8.1.9). Catalysed by molybdenum cofactor sulfurtransferase: mal (100122104).
  gamma-L-Glutamyl-L-cysteine <=> 5-Oxoproline + L-Cysteine (R02743, EC 4.3.2.9). Catalysed by gamma-glutamylcyclotransferase: 100122138, 100122156.
  5-Oxoproline <=> L-Glutamate. ATP + 5-Oxoproline + 2 H2O <=> ADP + Orthophosphate + L-Glutamate (R00251, EC 3.5.2.9). Catalysed by 5-oxoprolinase (ATP-hydrolysing): 100119512.
  Propanoate <=> Propanoyl-CoA. ATP + Propanoate + CoA <=> AMP + Diphosphate + Propanoyl-CoA (R00925, EC 6.2.1.1, 6.2.1.17). Catalysed by acetyl-CoA synthetase: AcCoAS; propionyl-CoA synthetase: 100116884.
  D-Tagatose 6-phosphate <=> D-Tagatose 1,6-bisphosphate. D-Tagatose 6-phosphate + ATP <=> D-Tagatose 1,6-bisphosphate + ADP (R03236, EC 2.7.1.11). Catalysed by 6-phosphofructokinase 1: Pfk.
  D-Tagatose 6-phosphate <=> D-Tagatose 1,6-bisphosphate. CTP + D-Tagatose 6-phosphate <=> CDP + D-Tagatose 1,6-bisphosphate (R03237, EC 2.7.1.11). Catalysed by 6-phosphofructokinase 1: Pfk.
  D-Tagatose 6-phosphate <=> D-Tagatose 1,6-bisphosphate. UTP + D-Tagatose 6-phosphate <=> UDP + D-Tagatose 1,6-bisphosphate (R03238, EC 2.7.1.11). Catalysed by 6-phosphofructokinase 1: Pfk.
  D-Tagatose 6-phosphate <=> D-Tagatose 1,6-bisphosphate. ITP + D-Tagatose 6-phosphate <=> IDP + D-Tagatose 1,6-bisphosphate (R03239, EC 2.7.1.11). Catalysed by 6-phosphofructokinase 1: Pfk.
  D-myo-Inositol 1,4,5-trisphosphate <=> 1D-myo-Inositol 1,4-bisphosphate. D-myo-Inositol 1,4,5-trisphosphate + H2O <=> 1D-myo-Inositol 1,4-bisphosphate + Orthophosphate (R03394, EC 3.1.3.56). Catalysed by inositol polyphosphate 5-phosphatase INPP5A: 5PtaseI; inositol polyphosphate 5-phosphatase INPP5J/K: 100123979.
  1D-myo-Inositol 1,4-bisphosphate <=> myo-Inositol 4-phosphate. 1D-myo-Inositol 1,4-bisphosphate + H2O <=> myo-Inositol 4-phosphate + Orthophosphate (R03393, EC 3.1.3.57). Catalysed by inositol polyphosphate 1-phosphatase: Ipp.
  myo-Inositol 4-phosphate <=> myo-Inositol. myo-Inositol 4-phosphate + H2O <=> myo-Inositol + Orthophosphate (R01186, EC 3.1.3.25). Catalysed by myo-inositol-1(or 4)-monophosphatase: 100114763.
  D-myo-Inositol 1,4,5-trisphosphate <=> 1D-myo-Inositol 1,3,4,5-tetrakisphosphate. 1D-myo-Inositol 1,3,4,5-tetrakisphosphate + H2O <=> D-myo-Inositol 1,4,5-trisphosphate + Orthophosphate (R03434, EC 3.1.3.62). Catalysed by multiple inositol-polyphosphate phosphatase / 2,3-bisphosphoglycerate 3-phosphatase: 100113577, 100121717, 100121734, 100121754, 107980464, 107980665.
  1D-myo-Inositol 1,3,4,5-tetrakisphosphate <=> 1D-myo-Inositol 1,3,4-trisphosphate. ATP + 1D-myo-Inositol 1,3,4-trisphosphate <=> ADP + 1D-myo-Inositol 1,3,4,5-tetrakisphosphate (R03428, EC 2.7.1.159). Catalysed by inositol-1,3,4-trisphosphate 5/6-kinase / inositol-tetrakisphosphate 1-kinase: 100117094.
  D-myo-Inositol 1,4,5-trisphosphate <=> 1D-myo-Inositol 1,4,5,6-tetrakisphosphate. ATP + D-myo-Inositol 1,4,5-trisphosphate <=> ADP + 1D-myo-Inositol 1,4,5,6-tetrakisphosphate (R05800, EC 2.7.1.151). Catalysed by inositol-polyphosphate multikinase: Ipk2.
  1D-myo-Inositol 1,4,5,6-tetrakisphosphate <=> 1D-myo-Inositol 1,3,4,5,6-pentakisphosphate. ATP + 1D-myo-Inositol 1,4,5,6-tetrakisphosphate <=> ADP + 1D-myo-Inositol 1,3,4,5,6-pentakisphosphate (R05801, EC 2.7.1.151). Catalysed by inositol-polyphosphate multikinase: Ipk2.
  4-Aminobutyraldehyde <=> 4-Aminobutanoate. 4-Aminobutyraldehyde + NADP+ + H2O <=> 4-Aminobutanoate + NADPH + H+ (R01986, EC 1.2.1.3). Catalysed by aldehyde dehydrogenase (NAD+): 100119724, 100119754, Aldh; aldehyde dehydrogenase family 7 member A1: Aldh7A1.
  4-Aminobutyraldehyde <=> 4-Aminobutanoate. 4-Aminobutyraldehyde + NAD+ + H2O <=> 4-Aminobutanoate + NADH + H+ (R02549, EC 1.2.1.3). Catalysed by aldehyde dehydrogenase (NAD+): 100119724, 100119754, Aldh; aldehyde dehydrogenase family 7 member A1: Aldh7A1.
  Putrescine <=> N-Acetylputrescine. Acetyl-CoA + Putrescine <=> CoA + N-Acetylputrescine (R01154, EC 2.3.1.57). Catalysed by diamine N-acetyltransferase: 100122316, 100122332.
  Spermidine <=> Spermine. S-Adenosylmethioninamine + Spermidine <=> 5'-Methylthioadenosine + Spermine (R02869, EC 2.5.1.22). Catalysed by spermine synthase: Sms (100116075).
  5-Hydroxy-N-formylkynurenine <=> 5-Hydroxykynurenine. 5-Hydroxy-N-formylkynurenine + H2O <=> 5-Hydroxykynurenine + Formate (R04911, EC 3.5.1.9). Catalysed by arylformamidase: KFase.
  3,4-Dihydroxymandelaldehyde <=> 3,4-Dihydroxyphenylethyleneglycol. 3,4-Dihydroxyphenylethyleneglycol + NAD+ <=> 3,4-Dihydroxymandelaldehyde + NADH + H+ (R04880, EC 1.1.1.1). Catalysed by S-(hydroxymethyl)glutathione dehydrogenase / alcohol dehydrogenase: Fdh.
  L-Glutamate 5-semialdehyde <=> L-Glutamate. L-Glutamate 5-semialdehyde + NAD+ + H2O <=> L-Glutamate + NADH + H+ (R00245, EC 1.2.1.88). Catalysed by 1-pyrroline-5-carboxylate dehydrogenase: P5CDh1.
  3'-Phosphoadenylyl sulfate <=> Adenylyl sulfate. 3'-Phosphoadenylyl sulfate + H2O <=> Adenylyl sulfate + Orthophosphate (R00508, EC 3.1.3.7). Catalysed by 3'(2'), 5'-bisphosphate nucleotidase: 100121277.
